One subsystem of eciSM966 (ecModels, model), a genome-scale metabolic model of an organism that the file does not name: 391 reactions and 110 genes (part 1 of 3).

reaction | equation | compartment | EC | gene rule | PMID
symport: 5-aminolevulinate, H+ [e]=>[c] | 5-aminolevulinate [extracellular] + H+ [extracellular] → 5-aminolevulinate [cytoplasm] + H+ [cytoplasm] | several | - | AGP1 or AGP2 or AVT2 or AVT3 or AVT4 or AVT6 or AVT7 or BAP3 or BIO5 or BIO5 or BIO5 or CAN1 or DIP5 or GAP1 or GNP1 or HIP1 or HNM1 or LYP1 or MUP1 or PUT4 or PUT4 or SAM3 or SSY1 or SSY1 or TAT2 or TPO5 or UGA4 or UGA4 or UGA4 | -
symport: adenine, H+ [e]=>[c] | adenine [extracellular] + H+ [extracellular] → adenine [cytoplasm] + H+ [cytoplasm] | several | - | FCY2 or FCY2 or FCY2 or FCY2 or FCY2 or TPN1 | -
symport: beta-alanine, H+ [e]=>[c] | beta-alanine [extracellular] + H+ [extracellular] → beta-alanine [cytoplasm] + H+ [cytoplasm] | several | - | AGP1 or AGP2 or BAP3 or CAN1 or DIP5 or GAP1 or GNP1 or HIP1 or LYP1 or PUT4 or PUT4 or SAM3 or SSY1 or SSY1 or TAT2 | -
symport: biotin H+ [e]=>[c] | biotin [extracellular] + H+ [extracellular] → biotin [cytoplasm] + H+ [cytoplasm] | several | - | VHT1 | -
symport: choline, H+ [e]=>[c] | choline [extracellular] + H+ [extracellular] → choline [cytoplasm] + H+ [cytoplasm] | several | - | AGP1 or AGP2 or AVT2 or AVT3 or AVT4 or AVT6 or AVT7 or BAP3 or BIO5 or BIO5 or BIO5 or CAN1 or DIP5 or GAP1 or GNP1 or HIP1 or HNM1 or LYP1 or MUP1 or PUT4 or PUT4 or SAM3 or SSY1 or SSY1 or TAT2 or TPO5 or UGA4 or UGA4 or UGA4 | -
symport: cytosine, H+ [e]=>[c] | cytosine [extracellular] + H+ [extracellular] → cytosine [cytoplasm] + H+ [cytoplasm] | several | - | FCY2 or FCY2 or FCY2 or FCY2 or FCY2 or TPN1 | -
symport: D-alanine, H+ [e]=>[c] | D-alanine [extracellular] + H+ [extracellular] → D-alanine [cytoplasm] + H+ [cytoplasm] | several | - | AGP1 or AGP2 or AVT2 or AVT3 or AVT4 or AVT6 or AVT7 or BAP3 or BIO5 or BIO5 or BIO5 or CAN1 or DIP5 or GAP1 or GNP1 or HIP1 or HNM1 or LYP1 or MUP1 or PUT4 or PUT4 or SAM3 or SSY1 or SSY1 or TAT2 or TPO5 or UGA4 or UGA4 or UGA4 | -
symport: DL-glutamate, H+ [e]=>[c] | DL-glutamate [extracellular] + H+ [extracellular] → DL-glutamate [cytoplasm] + H+ [cytoplasm] | several | - | AGP1 or AGP2 or BAP3 or BIO5 or BIO5 or BIO5 or CAN1 or DIP5 or GAP1 or GNP1 or HIP1 or HNM1 or LYP1 or PUT4 or PUT4 or SAM3 or SSY1 or SSY1 or TAT2 or TPO5 or UGA4 or UGA4 or UGA4 | -
symport: gamma-aminobutyrate, H+ [e]=>[c] | gamma-aminobutyrate [extracellular] + H+ [extracellular] → gamma-aminobutyrate [cytoplasm] + H+ [cytoplasm] | several | - | PUT4 or UGA4 | -
symport: guanine, H+ [e]=>[c] | guanine [extracellular] + H+ [extracellular] → guanine [cytoplasm] + H+ [cytoplasm] | several | - | FCY2 or FCY2 or FCY2 or FCY2 or FCY2 or TPN1 | -
symport: H+, ammonium [e]<=>[c] | ammonium [extracellular] + H+ [extracellular] → ammonium [cytoplasm] + H+ [cytoplasm] | several | - | MEP2 or MEP3 | -
symport: H+, L-selenocysteine [e]=>[c] | H+ [extracellular] + L-selenocysteine [extracellular] → H+ [cytoplasm] + L-selenocysteine [cytoplasm] | several | - | AGP1 or AGP2 or AVT2 or AVT3 or AVT4 or AVT6 or AVT7 or BAP3 or BIO5 or BIO5 or BIO5 or CAN1 or DIP5 or GAP1 or GNP1 or HIP1 or HNM1 or LYP1 or MUP1 or PUT4 or PUT4 or SAM3 or SSY1 or SSY1 or TAT2 or TPO5 or UGA4 or UGA4 or UGA4 | -
symport: H+, phosphate [e]<=>[c] | H+ [extracellular] + phosphate [extracellular] → H+ [cytoplasm] + phosphate [cytoplasm] | several | - | HXT14 or ITR2 or KHT2 or KHT2 or KHT2 or KLMA_30601 or KLMA_30672 or RAG1 or ywtG | -
symport: H+, S-adenosyl-L-methionine [e]=>[c] | H+ [extracellular] + S-adenosyl-L-methionine [extracellular] → H+ [cytoplasm] + S-adenosyl-L-methionine [cytoplasm] | several | - | SAM3 | -
symport: uridine, H+ [e]=>[c] | H+ [extracellular] + uridine [extracellular] → H+ [cytoplasm] + uridine [cytoplasm] | several | - | FUI1 or FUR4 or THI72 or THI72 or THI72 | -
antiport: ADP vs ATP [c]<=>[m] | ADP [cytoplasm] + ATP [mitochondrion] → ADP [mitochondrion] + ATP [cytoplasm] | several | - | AAC or ANT1 or LEU5 or OAC1 or ODC2 or PMP47A or TPC1 or mcfL | -
antiport: ADP vs coenzyme A [c]<=>[m] | ADP [mitochondrion] + coenzyme A [cytoplasm] → ADP [cytoplasm] + coenzyme A [mitochondrion] | several | - | AAC or LEU5 or ODC2 or TPC1 | -
antiport: ADP vs H+ [c]<=>[m] | ADP [cytoplasm] + H+ [mitochondrion] → ADP [mitochondrion] + H+ [cytoplasm] | several | - | AAC or ANT1 or FLX1 or KLMA_80106 or LEU5 or MRS4 or OAC1 or ODC2 or PET8 or PMP47A or TPC1 or YIA6 | -
antiport: ADP vs H+ [e]<=>[c] | ADP [extracellular] + H+ [cytoplasm] → ADP [cytoplasm] + H+ [extracellular] | several | - | AAC or FLX1 or KLMA_80106 or MRS4 or OAC1 or ODC2 or PET8 or PMP47A or TPC1 | -
antiport: ATP vs ADP [c]<=>[m] | ADP [mitochondrion] + NAD [cytoplasm] → ADP [cytoplasm] + NAD [mitochondrion] | several | - | AAC or ANT1 or FLX1 or LEU5 or MRS4 or OAC1 or ODC2 or PMP47A or TPC1 or YIA6 or mcfL | -
antiport: ATP vs H+ [c]<=>[m] | ATP [cytoplasm] + H+ [mitochondrion] → ATP [mitochondrion] + H+ [cytoplasm] | several | - | AAC or ANT1 or FLX1 or KLMA_80106 or LEU5 or MRS4 or OAC1 or ODC2 or PET8 or PMP47A or TPC1 | -
antiport: ATP vs H+ [e]<=>[c] | ATP [extracellular] + H+ [cytoplasm] → ATP [cytoplasm] + H+ [extracellular] | several | - | AAC or AQR1 or DTR1 or FLX1 or HOL1 or KLMA_10009 or KLMA_30001 or KLMA_50001 or KLMA_60558 or KLMA_70001 or KLMA_80106 or MRS4 or OAC1 or ODC2 or PET8 or PMP47A or QDR3 or TPC1 or TPO1 or TPO3 or VBA1 or fnx1 or fnx1 | -
antiport: coenzyme A vs H+ [c]<=>[m] | coenzyme A [cytoplasm] + H+ [mitochondrion] → coenzyme A [mitochondrion] + H+ [cytoplasm] | several | - | AAC or FLX1 or LEU5 or MRS4 or ODC2 or PMP47A or TPC1 or YIA6 | -
antiport: GDP vs GTP [c]<=>[e] | GDP [cytoplasm] + GTP [mitochondrion] → GDP [mitochondrion] + GTP [cytoplasm] | several | - | ODC2 or PET8 | -
antiport: H+ vs phosphate [c]<=>[m] | H+ [cytoplasm] + phosphate [cytoplasm] → H+ [mitochondrion] + phosphate [mitochondrion] | several | - | AAC or FLX1 or OAC1 or ODC2 or TPC1 or mcfL | -
antiport: H+ vs phosphate [e]<=>[c] | H+ [cytoplasm] + phosphate [extracellular] → H+ [extracellular] + phosphate [cytoplasm] | several | - | AAC or FLX1 or OAC1 or ODC2 or TPC1 or mcfL | -
antiport: H+ vs riboflavin [e]<=>[c] | H+ [cytoplasm] + riboflavin [extracellular] → H+ [extracellular] + riboflavin [cytoplasm] | several | - | AQR1 or ARN1 or ARN2 or ARN2 or ARN2 or DTR1 or GEX1 or HOL1 or KLMA_10009 or KLMA_30001 or KLMA_50001 or KLMA_50327 or KLMA_60558 or KLMA_70001 or QDR3 or SIT1 or TPO1 or TPO3 or VBA1 or fnx1 or fnx1 | -
antiport: H+, sodium [e]<=>[c] | H+ [extracellular] + sodium [cytoplasm] → H+ [cytoplasm] + sodium [extracellular] | several | - | NHA1 | -
symport: H+, ammonium [e]<=>[c] (reversible) | ammonium [cytoplasm] + H+ [cytoplasm] → ammonium [extracellular] + H+ [extracellular] | several | - | MEP2 or MEP3 | -
symport: H+, phosphate [e]<=>[c] (reversible) | H+ [cytoplasm] + phosphate [cytoplasm] → H+ [extracellular] + phosphate [extracellular] | several | - | HXT14 or ITR2 or KHT2 or KHT2 or KHT2 or KLMA_30601 or KLMA_30672 or RAG1 or ywtG | -
antiport: ADP vs ATP [c]<=>[m] (reversible) | ADP [mitochondrion] + ATP [cytoplasm] → ADP [cytoplasm] + ATP [mitochondrion] | several | - | AAC or ANT1 or LEU5 or OAC1 or ODC2 or PMP47A or TPC1 or mcfL | -
antiport: ADP vs coenzyme A [c]<=>[m] (reversible) | ADP [cytoplasm] + coenzyme A [mitochondrion] → ADP [mitochondrion] + coenzyme A [cytoplasm] | several | - | AAC or LEU5 or ODC2 or TPC1 | -
antiport: ADP vs H+ [c]<=>[m] (reversible) | ADP [mitochondrion] + H+ [cytoplasm] → ADP [cytoplasm] + H+ [mitochondrion] | several | - | AAC or ANT1 or FLX1 or KLMA_80106 or LEU5 or MRS4 or OAC1 or ODC2 or PET8 or PMP47A or TPC1 or YIA6 | -
antiport: ADP vs H+ [e]<=>[c] (reversible) | ADP [cytoplasm] + H+ [extracellular] → ADP [extracellular] + H+ [cytoplasm] | several | - | AAC or FLX1 or KLMA_80106 or MRS4 or OAC1 or ODC2 or PET8 or PMP47A or TPC1 | -
antiport: ATP vs ADP [c]<=>[m] (reversible) | ADP [cytoplasm] + NAD [mitochondrion] → ADP [mitochondrion] + NAD [cytoplasm] | several | - | AAC or ANT1 or FLX1 or LEU5 or MRS4 or OAC1 or ODC2 or PMP47A or TPC1 or YIA6 or mcfL | -
antiport: ATP vs H+ [c]<=>[m] (reversible) | ATP [mitochondrion] + H+ [cytoplasm] → ATP [cytoplasm] + H+ [mitochondrion] | several | - | AAC or ANT1 or FLX1 or KLMA_80106 or LEU5 or MRS4 or OAC1 or ODC2 or PET8 or PMP47A or TPC1 | -
antiport: ATP vs H+ [e]<=>[c] (reversible) | ATP [cytoplasm] + H+ [extracellular] → ATP [extracellular] + H+ [cytoplasm] | several | - | AAC or AQR1 or DTR1 or FLX1 or HOL1 or KLMA_10009 or KLMA_30001 or KLMA_50001 or KLMA_60558 or KLMA_70001 or KLMA_80106 or MRS4 or OAC1 or ODC2 or PET8 or PMP47A or QDR3 or TPC1 or TPO1 or TPO3 or VBA1 or fnx1 or fnx1 | -
antiport: coenzyme A vs H+ [c]<=>[m] (reversible) | coenzyme A [mitochondrion] + H+ [cytoplasm] → coenzyme A [cytoplasm] + H+ [mitochondrion] | several | - | AAC or FLX1 or LEU5 or MRS4 or ODC2 or PMP47A or TPC1 or YIA6 | -
antiport: GDP vs GTP [c]<=>[e] (reversible) | GDP [mitochondrion] + GTP [cytoplasm] → GDP [cytoplasm] + GTP [mitochondrion] | several | - | ODC2 or PET8 | -
antiport: H+ vs phosphate [c]<=>[m] (reversible) | H+ [mitochondrion] + phosphate [mitochondrion] → H+ [cytoplasm] + phosphate [cytoplasm] | several | - | AAC or FLX1 or OAC1 or ODC2 or TPC1 or mcfL | -
antiport: H+ vs phosphate [e]<=>[c] (reversible) | H+ [extracellular] + phosphate [cytoplasm] → H+ [cytoplasm] + phosphate [extracellular] | several | - | AAC or FLX1 or OAC1 or ODC2 or TPC1 or mcfL | -
antiport: H+, sodium [e]<=>[c] (reversible) | H+ [cytoplasm] + sodium [extracellular] → H+ [extracellular] + sodium [cytoplasm] | several | - | NHA1 | -
symport: (R)-pantothenate, H+ [e]=>[c] | (R)-pantothenate [extracellular] + H+ [extracellular] → (R)-pantothenate [cytoplasm] + H+ [cytoplasm] | several | - | DAL5 or DAL5 or FEN2 or FEN2 or KLMA_20284 or KLMA_40006 or KLMA_50121 or SEO1 or THI73 or TNA1 or VHT1 or YCT1 or YCT1 | -
symport: (R)-pantothenate, H+ [e]=>[c] (reversible) | (R)-pantothenate [cytoplasm] + H+ [cytoplasm] → (R)-pantothenate [extracellular] + H+ [extracellular] | several | - | DAL5 or DAL5 or FEN2 or FEN2 or KLMA_20284 or KLMA_40006 or KLMA_50121 or SEO1 or THI73 or TNA1 or VHT1 or YCT1 or YCT1 | -
symport: (S)-malate, fumarate [e]<=>[c] | (S)-malate [cytoplasm] + fumarate [extracellular] → (S)-malate [extracellular] + fumarate [cytoplasm] | several | - | OAC1 or ODC2 | -
antiport: (S)-malate vs H+ [e]<=>[c] | (S)-malate [extracellular] + H+ [cytoplasm] → (S)-malate [cytoplasm] + H+ [extracellular] | several | - | AAC or FLX1 or MRS4 or OAC1 or ODC2 or PET8 or TPC1 or mcfL | -
symport: (S)-malate, oxaloacetate [e]<=>[c] | (S)-malate [cytoplasm] + oxaloacetate [extracellular] → (S)-malate [extracellular] + oxaloacetate [cytoplasm] | several | - | OAC1 or ODC2 | -
antiport: (S)-malate vs phosphate [c]<=>[e] | (S)-malate [extracellular] + phosphate [cytoplasm] → (S)-malate [cytoplasm] + phosphate [extracellular] | several | - | FLX1 or OAC1 or ODC2 or PET8 or TPC1 | -
symport: (S)-malate, succinate [e]<=>[c] | (S)-malate [cytoplasm] + succinate [extracellular] → (S)-malate [extracellular] + succinate [cytoplasm] | several | - | OAC1 or ODC2 | -
symport: (S)-malate, fumarate [e]<=>[c] (reversible) | (S)-malate [extracellular] + fumarate [cytoplasm] → (S)-malate [cytoplasm] + fumarate [extracellular] | several | - | OAC1 or ODC2 | -
antiport: (S)-malate vs 2-oxoglutarate [e]<=>[c] | (S)-malate [cytoplasm] + 2-oxoglutarate [extracellular] → (S)-malate [extracellular] + 2-oxoglutarate [cytoplasm] | several | - | AAC or FLX1 or OAC1 or ODC2 | -
symport: (S)-malate, oxaloacetate [e]<=>[c] (reversible) | (S)-malate [extracellular] + oxaloacetate [cytoplasm] → (S)-malate [cytoplasm] + oxaloacetate [extracellular] | several | - | OAC1 or ODC2 | -
antiport: (S)-malate vs citrate, H+ [e]<=>[c] | (S)-malate [cytoplasm] + citrate [extracellular] + H+ [extracellular] → (S)-malate [extracellular] + citrate [cytoplasm] + H+ [cytoplasm] | several | - | AAC or FLX1 or KLMA_80106 or MRS4 or OAC1 or ODC2 or PET8 or PMP47A or TPC1 or mcfL | -
symport: (S)-malate, succinate [e]<=>[c] (reversible) | (S)-malate [extracellular] + succinate [cytoplasm] → (S)-malate [cytoplasm] + succinate [extracellular] | several | - | OAC1 or ODC2 | -
antiport: (S)-malate vs isocitrate,H+ [e]<=>[c] | (S)-malate [cytoplasm] + H+ [extracellular] + isocitrate [extracellular] → (S)-malate [extracellular] + H+ [cytoplasm] + isocitrate [cytoplasm] | several | - | AAC or FLX1 or KLMA_80106 or MRS4 or OAC1 or ODC2 or PET8 or PMP47A or TPC1 or mcfL | -
antiport: (S)-malate vs 2-oxoglutarate [e]<=>[c] (reversible) | (S)-malate [extracellular] + 2-oxoglutarate [cytoplasm] → (S)-malate [cytoplasm] + 2-oxoglutarate [extracellular] | several | - | AAC or FLX1 or OAC1 or ODC2 | -
antiport: (S)-malate vs phosphate [m]<=>[c] | (S)-malate [cytoplasm] + phosphate [mitochondrion] → (S)-malate [mitochondrion] + phosphate [cytoplasm] | several | - | FLX1 or OAC1 or ODC2 or PET8 or TPC1 | -
antiport: (S)-malate vs phosphate [m]<=>[c] (reversible) | (S)-malate [mitochondrion] + phosphate [cytoplasm] → (S)-malate [cytoplasm] + phosphate [mitochondrion] | several | - | FLX1 or OAC1 or ODC2 or PET8 or TPC1 | -
antiport: (S)-malate vs H+ [e]<=>[c] (reversible) | (S)-malate [cytoplasm] + H+ [extracellular] → (S)-malate [extracellular] + H+ [cytoplasm] | several | - | AAC or FLX1 or MRS4 or OAC1 or ODC2 or PET8 or TPC1 or mcfL | -
antiport: (S)-malate vs citrate, H+ [e]<=>[c] (reversible) | (S)-malate [extracellular] + citrate [cytoplasm] + H+ [cytoplasm] → (S)-malate [cytoplasm] + citrate [extracellular] + H+ [extracellular] | several | - | AAC or FLX1 or KLMA_80106 or MRS4 or OAC1 or ODC2 or PET8 or PMP47A or TPC1 or mcfL | -
antiport: (S)-malate vs phosphate [c]<=>[e] (reversible) | (S)-malate [cytoplasm] + phosphate [extracellular] → (S)-malate [extracellular] + phosphate [cytoplasm] | several | - | FLX1 or OAC1 or ODC2 or PET8 or TPC1 | -
antiport: (S)-malate vs isocitrate,H+ [e]<=>[c] (reversible) | (S)-malate [extracellular] + H+ [cytoplasm] + isocitrate [cytoplasm] → (S)-malate [cytoplasm] + H+ [extracellular] + isocitrate [extracellular] | several | - | AAC or FLX1 or KLMA_80106 or MRS4 or OAC1 or ODC2 or PET8 or PMP47A or TPC1 or mcfL | -
antiport: H+ vs isocitrate [c]<=>[e] | H+ [cytoplasm] + isocitrate [extracellular] → H+ [extracellular] + isocitrate [cytoplasm] | several | - | OAC1 or ODC2 or mcfL | -
antiport: H+ vs isocitrate [c]<=>[e] (reversible) | H+ [extracellular] + isocitrate [cytoplasm] → H+ [cytoplasm] + isocitrate [extracellular] | several | - | OAC1 or ODC2 or mcfL | -
antiport: H+, isocitrate vs phosphoenolpyruvate [e]<=>[c] | H+ [extracellular] + isocitrate [extracellular] + phosphoenolpyruvate [cytoplasm] → H+ [cytoplasm] + isocitrate [cytoplasm] + phosphoenolpyruvate [extracellular] | several | - | AAC or FLX1 or KLMA_80106 or MRS4 or OAC1 or ODC2 or PET8 or PMP47A or TPC1 or mcfL | -
antiport: H+, isocitrate vs phosphoenolpyruvate [e]<=>[c] (reversible) | H+ [cytoplasm] + isocitrate [cytoplasm] + phosphoenolpyruvate [extracellular] → H+ [extracellular] + isocitrate [extracellular] + phosphoenolpyruvate [cytoplasm] | several | - | AAC or FLX1 or KLMA_80106 or MRS4 or OAC1 or ODC2 or PET8 or PMP47A or TPC1 or mcfL | -
antiport: citrate, H+ vs phosphoenolpyruvate [e]<=>[c] | citrate [extracellular] + H+ [extracellular] + phosphoenolpyruvate [cytoplasm] → citrate [cytoplasm] + H+ [cytoplasm] + phosphoenolpyruvate [extracellular] | several | - | AAC or FLX1 or KLMA_80106 or MRS4 or OAC1 or ODC2 or PET8 or PMP47A or TPC1 or mcfL | -
antiport: citrate vs H+ [e]<=>[c] (reversible) | citrate [cytoplasm] + H+ [extracellular] → citrate [extracellular] + H+ [cytoplasm] | several | - | AAC or FLX1 or MRS4 or OAC1 or ODC2 or PET8 or TPC1 or mcfL | -
symport: citrate, H+ [e]=>[c] | citrate [extracellular] + H+ [extracellular] → citrate [cytoplasm] + H+ [cytoplasm] | several | - | FSF1 | -
antiport: citrate, H+ vs phosphoenolpyruvate [e]<=>[c] (reversible) | citrate [cytoplasm] + H+ [cytoplasm] + phosphoenolpyruvate [extracellular] → citrate [extracellular] + H+ [extracellular] + phosphoenolpyruvate [cytoplasm] | several | - | AAC or FLX1 or KLMA_80106 or MRS4 or OAC1 or ODC2 or PET8 or PMP47A or TPC1 or mcfL | -
antiport: citrate vs H+ [e]<=>[c] | citrate [extracellular] + H+ [cytoplasm] → citrate [cytoplasm] + H+ [extracellular] | several | - | AAC or FLX1 or MRS4 or OAC1 or ODC2 or PET8 or TPC1 or mcfL | -
antiport: citrate, H+ vs succinate [e]<=>[c] (reversible) | citrate [cytoplasm] + H+ [cytoplasm] + succinate [extracellular] → citrate [extracellular] + H+ [extracellular] + succinate [cytoplasm] | several | - | AAC or FLX1 or KLMA_80106 or MRS4 or OAC1 or ODC2 or PET8 or PMP47A or TPC1 or mcfL | -
antiport: citrate, H+ vs succinate [e]<=>[c] | citrate [extracellular] + H+ [extracellular] + succinate [cytoplasm] → citrate [cytoplasm] + H+ [cytoplasm] + succinate [extracellular] | several | - | AAC or FLX1 or KLMA_80106 or MRS4 or OAC1 or ODC2 or PET8 or PMP47A or TPC1 or mcfL | -
symport: 2-oxoglutarate, succinate [e]<=>[c] | 2-oxoglutarate [cytoplasm] + succinate [extracellular] → 2-oxoglutarate [extracellular] + succinate [cytoplasm] | several | - | OAC1 or ODC2 | -
antiport: 2-oxoglutarate vs H+ [e]<=>[c] | 2-oxoglutarate [extracellular] + H+ [cytoplasm] → 2-oxoglutarate [cytoplasm] + H+ [extracellular] | several | - | AAC or FLX1 or MRS4 or OAC1 or ODC2 or PET8 or TPC1 or mcfL | -
symport: 2-oxoglutarate, fumarate [e]<=>[c] | 2-oxoglutarate [cytoplasm] + fumarate [extracellular] → 2-oxoglutarate [extracellular] + fumarate [cytoplasm] | several | - | OAC1 or ODC2 | -
symport: 2-oxoglutarate, fumarate [e]<=>[c] (reversible) | 2-oxoglutarate [extracellular] + fumarate [cytoplasm] → 2-oxoglutarate [cytoplasm] + fumarate [extracellular] | several | - | OAC1 or ODC2 | -
symport: 2-oxoglutarate, oxaloacetate [e]<=>[c] | 2-oxoglutarate [cytoplasm] + oxaloacetate [extracellular] → 2-oxoglutarate [extracellular] + oxaloacetate [cytoplasm] | several | - | OAC1 or ODC2 | -
symport: 2-oxoglutarate, oxaloacetate [e]<=>[c] (reversible) | 2-oxoglutarate [extracellular] + oxaloacetate [cytoplasm] → 2-oxoglutarate [cytoplasm] + oxaloacetate [extracellular] | several | - | OAC1 or ODC2 | -
antiport: 2-oxoglutarate vs H+ [e]<=>[c] (reversible) | 2-oxoglutarate [cytoplasm] + H+ [extracellular] → 2-oxoglutarate [extracellular] + H+ [cytoplasm] | several | - | AAC or FLX1 or MRS4 or OAC1 or ODC2 or PET8 or TPC1 or mcfL | -
symport: 2-oxoglutarate, succinate [e]<=>[c] (reversible) | 2-oxoglutarate [extracellular] + succinate [cytoplasm] → 2-oxoglutarate [cytoplasm] + succinate [extracellular] | several | - | OAC1 or ODC2 | -
symport: oxaloacetate, succinate [e]<=>[c] | oxaloacetate [cytoplasm] + succinate [extracellular] → oxaloacetate [extracellular] + succinate [cytoplasm] | several | - | OAC1 or ODC2 | -
symport: fumarate, oxaloacetate [e]<=>[c] | fumarate [cytoplasm] + oxaloacetate [extracellular] → fumarate [extracellular] + oxaloacetate [cytoplasm] | several | - | OAC1 or ODC2 | -
antiport: fumarate vs succinate [e]<=>[c] | fumarate [extracellular] + succinate [cytoplasm] → fumarate [cytoplasm] + succinate [extracellular] | several | - | AAC or FLX1 or MRS4 or OAC1 or ODC2 or PET8 or TPC1 | -
antiport: fumarate vs succinate [c]<=>[m] | fumarate [cytoplasm] + succinate [mitochondrion] → fumarate [mitochondrion] + succinate [cytoplasm] | several | - | AAC or FLX1 or MRS4 or OAC1 or ODC2 or PET8 or TPC1 | -
antiport: fumarate vs succinate [c]<=>[m] (reversible) | fumarate [mitochondrion] + succinate [cytoplasm] → fumarate [cytoplasm] + succinate [mitochondrion] | several | - | AAC or FLX1 or MRS4 or OAC1 or ODC2 or PET8 or TPC1 | -
antiport: fumarate vs succinate [e]<=>[c] (reversible) | fumarate [cytoplasm] + succinate [extracellular] → fumarate [extracellular] + succinate [cytoplasm] | several | - | AAC or FLX1 or MRS4 or OAC1 or ODC2 or PET8 or TPC1 | -
symport: fumarate, oxaloacetate [e]<=>[c] (reversible) | fumarate [extracellular] + oxaloacetate [cytoplasm] → fumarate [cytoplasm] + oxaloacetate [extracellular] | several | - | OAC1 or ODC2 | -
antiport: H+ vs oxaloacetate [e]<=>[c] | H+ [cytoplasm] + oxaloacetate [extracellular] → H+ [extracellular] + oxaloacetate [cytoplasm] | several | - | AAC or FLX1 or MRS4 or OAC1 or ODC2 or PET8 or TPC1 or mcfL | -
antiport: H+ vs oxaloacetate [c]<=>[m] | H+ [cytoplasm] + oxaloacetate [cytoplasm] → H+ [mitochondrion] + oxaloacetate [mitochondrion] | several | - | AAC or FLX1 or MRS4 or OAC1 or ODC2 or PET8 or TPC1 or mcfL | -
antiport: H+ vs oxaloacetate [c]<=>[m] (reversible) | H+ [mitochondrion] + oxaloacetate [mitochondrion] → H+ [cytoplasm] + oxaloacetate [cytoplasm] | several | - | AAC or FLX1 or MRS4 or OAC1 or ODC2 or PET8 or TPC1 or mcfL | -
antiport: H+ vs oxaloacetate [e]<=>[c] (reversible) | H+ [extracellular] + oxaloacetate [cytoplasm] → H+ [cytoplasm] + oxaloacetate [extracellular] | several | - | AAC or FLX1 or MRS4 or OAC1 or ODC2 or PET8 or TPC1 or mcfL | -
symport: oxaloacetate, succinate [e]<=>[c] (reversible) | oxaloacetate [extracellular] + succinate [cytoplasm] → oxaloacetate [cytoplasm] + succinate [extracellular] | several | - | OAC1 or ODC2 | -
antiport: phosphate vs succinate [m]<=>[c] | phosphate [cytoplasm] + succinate [extracellular] → phosphate [extracellular] + succinate [cytoplasm] | several | - | FLX1 or OAC1 or ODC2 or PET8 or TPC1 | -
antiport: H+ vs succinate [e]<=>[c] | H+ [extracellular] + succinate [cytoplasm] → H+ [cytoplasm] + succinate [extracellular] | several | - | AAC or AQR1 or ARN1 or ARN2 or ARN2 or ARN2 or DTR1 or FLX1 or GEX1 or HOL1 or KLMA_10009 or KLMA_30001 or KLMA_50001 or KLMA_50327 or KLMA_60558 or KLMA_70001 or OAC1 or ODC2 or QDR3 or SIT1 or TPC1 or TPO1 or TPO3 or VBA1 or fnx1 or fnx1 or mcfL | -
antiport: H+ vs succinate [e]<=>[c] (reversible) | H+ [cytoplasm] + succinate [extracellular] → H+ [extracellular] + succinate [cytoplasm] | several | - | AAC or AQR1 or ARN1 or ARN2 or ARN2 or ARN2 or DTR1 or FLX1 or GEX1 or HOL1 or KLMA_10009 or KLMA_30001 or KLMA_50001 or KLMA_50327 or KLMA_60558 or KLMA_70001 or OAC1 or ODC2 or QDR3 or SIT1 or TPC1 or TPO1 or TPO3 or VBA1 or fnx1 or fnx1 or mcfL | -
antiport: H+, isocitrate vs succinate [e]<=>[c] | H+ [extracellular] + isocitrate [extracellular] + succinate [cytoplasm] → H+ [cytoplasm] + isocitrate [cytoplasm] + succinate [extracellular] | several | - | AAC or FLX1 or KLMA_80106 or MRS4 or OAC1 or ODC2 or PET8 or PMP47A or TPC1 or mcfL | -
antiport: H+, isocitrate vs succinate [e]<=>[c] (reversible) | H+ [cytoplasm] + isocitrate [cytoplasm] + succinate [extracellular] → H+ [extracellular] + isocitrate [extracellular] + succinate [cytoplasm] | several | - | AAC or FLX1 or KLMA_80106 or MRS4 or OAC1 or ODC2 or PET8 or PMP47A or TPC1 or mcfL | -
antiport: phosphate vs succinate [m]<=>[c] | phosphate [mitochondrion] + succinate [cytoplasm] → phosphate [cytoplasm] + succinate [mitochondrion] | several | - | FLX1 or OAC1 or ODC2 or PET8 or TPC1 | -
antiport: phosphate vs succinate [m]<=>[c] (reversible) | phosphate [cytoplasm] + succinate [mitochondrion] → phosphate [mitochondrion] + succinate [cytoplasm] | several | - | FLX1 or OAC1 or ODC2 or PET8 or TPC1 | -
antiport: phosphate vs succinate [m]<=>[c] (reversible) | phosphate [extracellular] + succinate [cytoplasm] → phosphate [cytoplasm] + succinate [extracellular] | several | - | FLX1 or OAC1 or ODC2 or PET8 or TPC1 | -
antiport: phosphate vs phosphoenolpyruvate [e]<=>[c] (reversible) | phosphate [extracellular] + phosphoenolpyruvate [cytoplasm] → phosphate [cytoplasm] + phosphoenolpyruvate [extracellular] | several | - | KLMA_50267 or SLY41 | -
antiport: phosphate vs phosphoenolpyruvate [e]<=>[c] | phosphate [cytoplasm] + phosphoenolpyruvate [extracellular] → phosphate [extracellular] + phosphoenolpyruvate [cytoplasm] | several | - | KLMA_50267 or SLY41 | -
symport: 2 H+, urea [e]<=>[c] | 2 H+ [extracellular] + urea [extracellular] → 2 H+ [cytoplasm] + urea [cytoplasm] | several | - | DUR3 or DUR3 | -
symport: 2 H+, urea [e]<=>[c] (reversible) | 2 H+ [cytoplasm] + urea [cytoplasm] → 2 H+ [extracellular] + urea [extracellular] | several | - | DUR3 or DUR3 | -
symport: 8-amino-7-oxononanoate, H+[e]<=>[c] | 8-amino-7-oxononanoate [extracellular] + H+ [extracellular] → 8-amino-7-oxononanoate [cytoplasm] + H+ [cytoplasm] | several | - | AGP1 or AGP2 or AVT2 or AVT3 or AVT4 or AVT6 or AVT7 or BAP3 or BIO5 or BIO5 or BIO5 or CAN1 or DIP5 or GAP1 or GNP1 or HIP1 or HNM1 or LYP1 or MUP1 or PUT4 or PUT4 or SAM3 or SSY1 or SSY1 or TAT2 or TPO5 or UGA4 or UGA4 or UGA4 | -
symport: 8-amino-7-oxononanoate, H+[e]<=>[c] (reversible) | 8-amino-7-oxononanoate [cytoplasm] + H+ [cytoplasm] → 8-amino-7-oxononanoate [extracellular] + H+ [extracellular] | several | - | AGP1 or AGP2 or AVT2 or AVT3 or AVT4 or AVT6 or AVT7 or BAP3 or BIO5 or BIO5 or BIO5 or CAN1 or DIP5 or GAP1 or GNP1 or HIP1 or HNM1 or LYP1 or MUP1 or PUT4 or PUT4 or SAM3 or SSY1 or SSY1 or TAT2 or TPO5 or UGA4 or UGA4 or UGA4 | -
symport: alpha-D-glucose, H+ [e]<=>[c] | alpha-D-glucose [extracellular] + H+ [extracellular] → alpha-D-glucose [cytoplasm] + H+ [cytoplasm] | several | - | HGT1 or HGT1 or HGT1 or HGT1 or HXT14 or HXT15 or ITR2 or KHT2 or KHT2 or KHT2 or KLMA_20402 or KLMA_20580 or KLMA_70050 or LAC12 or LAC12 or LAC12 or LAC12 or PLT5 or RAG1 or RAG1 or SNF3 or STL1 or STL1 or ywtG or ywtG | -
symport: alpha-D-glucose, H+ [e]<=>[c] (reversible) | alpha-D-glucose [cytoplasm] + H+ [cytoplasm] → alpha-D-glucose [extracellular] + H+ [extracellular] | several | - | HGT1 or HGT1 or HGT1 or HGT1 or HXT14 or HXT15 or ITR2 or KHT2 or KHT2 or KHT2 or KLMA_20402 or KLMA_20580 or KLMA_70050 or LAC12 or LAC12 or LAC12 or LAC12 or PLT5 or RAG1 or RAG1 or SNF3 or STL1 or STL1 or ywtG or ywtG | -
symport: beta-D-fructose, H+ [e]<=>[c] | beta-D-fructose [extracellular] + H+ [extracellular] → beta-D-fructose [cytoplasm] + H+ [cytoplasm] | several | - | HGT1 or HGT1 or HGT1 or HGT1 or HXT14 or HXT15 or ITR2 or KHT2 or KHT2 or KHT2 or KLMA_20402 or KLMA_20580 or KLMA_70050 or LAC12 or LAC12 or LAC12 or LAC12 or PLT5 or RAG1 or RAG1 or SNF3 or STL1 or STL1 or ywtG or ywtG | -
symport: beta-D-fructose, H+ [e]<=>[c] (reversible) | beta-D-fructose [cytoplasm] + H+ [cytoplasm] → beta-D-fructose [extracellular] + H+ [extracellular] | several | - | HGT1 or HGT1 or HGT1 or HGT1 or HXT14 or HXT15 or ITR2 or KHT2 or KHT2 or KHT2 or KLMA_20402 or KLMA_20580 or KLMA_70050 or LAC12 or LAC12 or LAC12 or LAC12 or PLT5 or RAG1 or RAG1 or SNF3 or STL1 or STL1 or ywtG or ywtG | -
antiport: beta-D-fructose vs urate [e]<=>[c] | beta-D-fructose [extracellular] + urate [cytoplasm] → beta-D-fructose [cytoplasm] + urate [extracellular] | several | - | HGT1 or HGT1 or HGT1 or HGT1 or HXT14 or ITR2 or KHT2 or KHT2 or KHT2 or KLMA_20402 or KLMA_20580 or RAG1 or RAG1 or STL1 or STL1 or ywtG | -
symport: H+, urate [e]=>[c] | H+ [extracellular] + urate [extracellular] → H+ [cytoplasm] + urate [cytoplasm] | several | - | uapC | -
antiport: D-fructose vs urate [e]<=>[c] | D-fructose [extracellular] + urate [cytoplasm] → D-fructose [cytoplasm] + urate [extracellular] | several | - | HGT1 or HGT1 or HGT1 or HGT1 or HXT14 or ITR2 or KHT2 or KHT2 or KHT2 or KLMA_20402 or KLMA_20580 or RAG1 or RAG1 or STL1 or STL1 or ywtG | -
symport: D-fructose, H+ [e]<=>[c] (reversible) | D-fructose [cytoplasm] + H+ [cytoplasm] → D-fructose [extracellular] + H+ [extracellular] | several | - | HGT1 or HGT1 or HGT1 or HGT1 or HXT14 or HXT15 or ITR2 or KHT2 or KHT2 or KHT2 or KLMA_20402 or KLMA_20580 or KLMA_70050 or LAC12 or LAC12 or LAC12 or LAC12 or PLT5 or RAG1 or RAG1 or SNF3 or STL1 or STL1 or ywtG or ywtG | -
symport: D-fructose, H+ [e]<=>[c] | D-fructose [extracellular] + H+ [extracellular] → D-fructose [cytoplasm] + H+ [cytoplasm] | several | - | HGT1 or HGT1 or HGT1 or HGT1 or HXT14 or HXT15 or ITR2 or KHT2 or KHT2 or KHT2 or KLMA_20402 or KLMA_20580 or KLMA_70050 or LAC12 or LAC12 or LAC12 or LAC12 or PLT5 or RAG1 or RAG1 or SNF3 or STL1 or STL1 or ywtG or ywtG | -
antiport: D-fructose vs urate [e]<=>[c] (reversible) | D-fructose [cytoplasm] + urate [extracellular] → D-fructose [extracellular] + urate [cytoplasm] | several | - | HGT1 or HGT1 or HGT1 or HGT1 or HXT14 or ITR2 or KHT2 or KHT2 or KHT2 or KLMA_20402 or KLMA_20580 or RAG1 or RAG1 or STL1 or STL1 or ywtG | -
antiport: beta-D-fructose vs urate [e]<=>[c] (reversible) | beta-D-fructose [cytoplasm] + urate [extracellular] → beta-D-fructose [extracellular] + urate [cytoplasm] | several | - | HGT1 or HGT1 or HGT1 or HGT1 or HXT14 or ITR2 or KHT2 or KHT2 or KHT2 or KLMA_20402 or KLMA_20580 or RAG1 or RAG1 or STL1 or STL1 or ywtG | -
symport: beta-D-glucose, H+ [e]<=>[c] | beta-D-glucose [extracellular] + H+ [extracellular] → beta-D-glucose [cytoplasm] + H+ [cytoplasm] | several | - | HGT1 or HGT1 or HGT1 or HGT1 or HXT14 or HXT15 or ITR2 or KHT2 or KHT2 or KHT2 or KLMA_20402 or KLMA_20580 or KLMA_70050 or LAC12 or LAC12 or LAC12 or LAC12 or PLT5 or RAG1 or RAG1 or SNF3 or STL1 or STL1 or ywtG or ywtG | -
symport: beta-D-glucose, H+ [e]<=>[c] (reversible) | beta-D-glucose [cytoplasm] + H+ [cytoplasm] → beta-D-glucose [extracellular] + H+ [extracellular] | several | - | HGT1 or HGT1 or HGT1 or HGT1 or HXT14 or HXT15 or ITR2 or KHT2 or KHT2 or KHT2 or KLMA_20402 or KLMA_20580 or KLMA_70050 or LAC12 or LAC12 or LAC12 or LAC12 or PLT5 or RAG1 or RAG1 or SNF3 or STL1 or STL1 or ywtG or ywtG | -
symport: cellobiose, H+ [e]<=>[c] | cellobiose [extracellular] + H+ [extracellular] → cellobiose [cytoplasm] + H+ [cytoplasm] | several | - | HGT1 or HGT1 or HGT1 or HGT1 or HXT14 or HXT15 or KHT2 or KHT2 or KHT2 or KLMA_20580 or PLT5 or RAG1 or RAG1 or SNF3 or ywtG | -
symport: cellobiose, H+ [e]<=>[c] (reversible) | cellobiose [cytoplasm] + H+ [cytoplasm] → cellobiose [extracellular] + H+ [extracellular] | several | - | HGT1 or HGT1 or HGT1 or HGT1 or HXT14 or HXT15 or KHT2 or KHT2 or KHT2 or KLMA_20580 or PLT5 or RAG1 or RAG1 or SNF3 or ywtG | -
symport: D-arabinose, H+ [e]<=>[c] | D-arabinose [extracellular] + H+ [extracellular] → D-arabinose [cytoplasm] + H+ [cytoplasm] | several | - | HGT1 or HGT1 or HGT1 or HGT1 or HXT14 or HXT15 or ITR2 or KHT2 or KHT2 or KHT2 or KLMA_20402 or KLMA_20580 or KLMA_70050 or LAC12 or LAC12 or LAC12 or LAC12 or PLT5 or RAG1 or RAG1 or SNF3 or STL1 or STL1 or ywtG or ywtG | -
symport: D-arabinose, H+ [e]<=>[c] (reversible) | D-arabinose [cytoplasm] + H+ [cytoplasm] → D-arabinose [extracellular] + H+ [extracellular] | several | - | HGT1 or HGT1 or HGT1 or HGT1 or HXT14 or HXT15 or ITR2 or KHT2 or KHT2 or KHT2 or KLMA_20402 or KLMA_20580 or KLMA_70050 or LAC12 or LAC12 or LAC12 or LAC12 or PLT5 or RAG1 or RAG1 or SNF3 or STL1 or STL1 or ywtG or ywtG | -
symport: D-arginine, H+ [e]=>[c] | D-arginine [extracellular] + H+ [extracellular] → D-arginine [cytoplasm] + H+ [cytoplasm] | several | - | AGP1 or AGP2 or BAP3 or BIO5 or BIO5 or BIO5 or CAN1 or DIP5 or GAP1 or GNP1 or HIP1 or HNM1 or LYP1 or MUP1 or PUT4 or PUT4 or SAM3 or SSY1 or SSY1 or TAT2 or TPO5 or UGA4 or UGA4 or UGA4 | -
antiport: D-arginine vs H+ [e]<=>[c] | D-arginine [cytoplasm] + H+ [extracellular] → D-arginine [extracellular] + H+ [cytoplasm] | several | - | AAC or FLX1 or MRS4 or OAC1 or ODC2 or PET8 or PMP47A or TPC1 or mcfL | -
symport: D-arginine, L-lysine [e]=>[c] | D-arginine [extracellular] + L-lysine [extracellular] → D-arginine [cytoplasm] + L-lysine [cytoplasm] | several | - | KLMA_10169 or KLMA_10684 | -
antiport: H+ vs L-lysine [e]<=>[c] (reversible) | H+ [extracellular] + L-lysine [cytoplasm] → H+ [cytoplasm] + L-lysine [extracellular] | several | - | AAC or AQR1 or BAP3 or DIP5 or DTR1 or GAP1 or GNP1 or HIP1 or HOL1 or KLMA_10009 or KLMA_30001 or KLMA_50001 or KLMA_60558 or KLMA_70001 or MRS4 or MUP1 or MUP1 or OAC1 or ODC2 or PET8 or PMP47A or QDR3 or SAM3 or TAT2 or TPC1 or TPO1 or TPO3 or VBA1 or fnx1 or fnx1 or mcfL | -
symport: H+, L-lysine [e]=>[c] | H+ [extracellular] + L-lysine [extracellular] → H+ [cytoplasm] + L-lysine [cytoplasm] | several | - | AGP1 or AGP2 or AVT2 or AVT6 or AVT7 or BAP3 or BIO5 or BIO5 or BIO5 or CAN1 or DIP5 or GAP1 or GNP1 or HIP1 or HNM1 or LYP1 or MUP1 or MUP1 or MUP3 or PUT4 or PUT4 or SAM3 or SSY1 or SSY1 or TAT2 or TPO5 or UGA4 or UGA4 or UGA4 or mtr | -
symport: L-arginine, L-lysine [e]=>[c] | L-arginine [extracellular] + L-lysine [extracellular] → L-arginine [cytoplasm] + L-lysine [cytoplasm] | several | - | KLMA_10169 or KLMA_10684 | -
antiport: H+ vs L-arginine [e]<=>[c] | H+ [extracellular] + L-arginine [cytoplasm] → H+ [cytoplasm] + L-arginine [extracellular] | several | - | AAC or AQR1 or DTR1 or FLX1 or HOL1 or KLMA_10009 or KLMA_30001 or KLMA_50001 or KLMA_60558 or KLMA_70001 or MRS4 or MUP1 or MUP1 or MUP3 or OAC1 or ODC2 or PET8 or PMP47A or QDR3 or TPC1 or TPO1 or TPO3 or VBA1 or fnx1 or fnx1 or mcfL | -
symport: H+, L-arginine [e]=>[c] | H+ [extracellular] + L-arginine [extracellular] → H+ [cytoplasm] + L-arginine [cytoplasm] | several | - | AGP1 or AGP2 or AVT2 or AVT6 or AVT7 or BAP3 or BIO5 or BIO5 or BIO5 or CAN1 or DIP5 or GAP1 or GNP1 or HIP1 or HNM1 or LYP1 or MUP1 or MUP3 or PUT4 or PUT4 or SAM3 or SSY1 or SSY1 or TAT2 or TPO5 or UGA4 or UGA4 or UGA4 | -
antiport: agmatine vs L-arginine [e]<=>[c] (reversible) | agmatine [extracellular] + L-arginine [cytoplasm] → agmatine [cytoplasm] + L-arginine [extracellular] | several | - | BAP3 or GAP1 or GNP1 or HIP1 or SAM3 or TAT2 | -

Subsystem: Transport reactions (facilitated diffusion)